Putative Transporters in an organism or community that the file does not name
Subsystem of HalomonasProkkamodelV1 (EnuhBlaise/Halomonas-elongata-Genome-Scale-Model), a genome-scale metabolic model of an organism or community that the file does not name. It holds 4 reactions and 2 genes.
The model file names no subsystems; reactions are grouped by the subsystem or pathway that their identifiers have in BiGG, VMH, KEGG or MetaCyc, so a group may be only a fragment of its pathway.

1. D-galactarte transport via proton symport, reversible
   D-Galactarate [extracellular space] + H+ [extracellular space] <=> D-Galactarate [cytosol] + H+ [cytosol]
   Genes: JKPJFFLP_02808

2. D-glucarate transport via proton symport, reversible
   D-Glucarate [extracellular space] + H+ [extracellular space] <=> D-Glucarate [cytosol] + H+ [cytosol]
   Genes: JKPJFFLP_02808

3. 3-hydroxycinnamic acid transport via proton symport, reversible
   3-hydroxycinnamic acid [extracellular space] + H+ [extracellular space] <=> 3-hydroxycinnamic acid [cytosol] + H+ [cytosol]
   Genes: JKPJFFLP_03174

4. 3-(3-hydroxyphenyl)propionate transport via proton symport, reversible
   3-(3-hydroxy-phenyl)propionate [extracellular space] + H+ [extracellular space] <=> 3-(3-hydroxy-phenyl)propionate [cytosol] + H+ [cytosol]
   Genes: JKPJFFLP_03174